KBase model GCF_000165505.1: Purine metabolism
Organism: Ilyobacter polytropus DSM 2926
57 reactions and 44 genes.
The model file names no subsystems; reactions are grouped by the subsystem or pathway that their identifiers have in BiGG, VMH, KEGG or MetaCyc, so a group may be only a fragment of its pathway.

reaction | equation | compartment | EC | gene rule | PMID
rxn00097_c0: ATP:AMP phosphotransferase | ATP + AMP + H+ <-> 2 ADP | cytosol | 2.7.4.3 | ILYOP_RS09015 | -
rxn02938_c0: 1-(5-Phospho-D-ribosyl)-5-amino-4-imidazolecarboxylate carboxy-lyase | H+ + 5'-Phosphoribosyl-4-carboxy-5-aminoimidazole -> CO2 + AIR | cytosol | 4.1.1.21 | (ILYOP_RS11275 and ILYOP_RS11270) or ILYOP_RS11270 or ILYOP_RS11275 | -
rxn02937_c0: 2-(Formamido)-N1-(5-phosphoribosyl)acetamidine cyclo-ligase (ADP-forming) | ATP + 5'-Phosphoribosylformylglycinamidine <-> ADP + Phosphate + H+ + AIR | cytosol | 6.3.3.1 | ILYOP_RS11255 | -
rxn01445_c0: 2'-Deoxyguanosine 5'-monophosphate phosphohydrolase | H2O + dGMP -> Phosphate + Deoxyguanosine | cytosol | 3.1.3.5 | ILYOP_RS15020 | -
rxn01352_c0: dGTP triphosphohydrolase | H2O + dGTP <-> Deoxyguanosine + Triphosphate | cytosol | 3.1.5.1 | ILYOP_RS07180 | -
rxn01446_c0: Deoxyguanosine:orthophosphate ribosyltransferase | Phosphate + Deoxyguanosine <-> Guanine + deoxyribose-1-phosphate | cytosol | 2.4.2.1, 2.4.2.4 | ILYOP_RS02250 and ILYOP_RS07345 | -
rxn01548_c0: guanosine:phosphate alpha-D-ribosyltransferase | Phosphate + Guanosine <-> Guanine + Ribose 1-phosphate | cytosol | 2.4.2.1, 2.4.2.15 | ILYOP_RS02250 and ILYOP_RS07345 | -
rxn00915_c0: GMP:diphosphate 5-phospho-alpha-D-ribosyltransferase | PRPP + Guanine -> PPi + H+ + GMP | cytosol | 2.4.2.22, 2.4.2.7, 2.4.2.8 | ILYOP_RS06645 and ILYOP_RS06640 | -
rxn00913_c0: Guanosine 5'-monophosphate phosphohydrolase | H2O + GMP -> Phosphate + Guanosine | cytosol | 3.1.3.5 | ILYOP_RS15020 | -
rxn01226_c0: Guanosine ribohydrolase | H2O + Guanosine <-> D-Ribose + Guanine | cytosol | 3.2.2.1, 3.2.2.8 | ILYOP_RS05390 | -
rxn00927_c0: Adenosine ribohydrolase | H2O + Adenosine <-> D-Ribose + Adenine | cytosol | 3.2.2.1, 3.2.2.7, 3.2.2.8 | ILYOP_RS05390 | -
rxn01545_c0: Xanthosine ribohydrolase | H2O + Xanthosine <-> D-Ribose + XAN | cytosol | 3.2.2.1, 3.2.2.8 | ILYOP_RS05390 | -
rxn01299_c0: Inosine ribohydrolase | H2O + Inosine <-> D-Ribose + HYXN | cytosol | 3.2.2.1, 3.2.2.2, 3.2.2.8 | ILYOP_RS05390 | -
rxn00836_c0: IMP:diphosphate phospho-D-ribosyltransferase | PRPP + HYXN -> PPi + H+ + IMP | cytosol | 2.4.2.8 | ILYOP_RS06645 and ILYOP_RS06640 | -
rxn00838_c0: IMP:L-aspartate ligase (GDP-forming) | GTP + L-Aspartate + IMP -> Phosphate + GDP + 2 H+ + Adenylosuccinate | cytosol | 6.3.4.4 | ILYOP_RS06925 | -
rxn00800_c0: N6-(1,2-dicarboxyethyl)AMP AMP-lyase (fumarate-forming) | Adenylosuccinate <-> AMP + Fumarate | cytosol | 4.3.2.2 | ILYOP_RS01075 | -
rxn03136_c0: 1-(5'-Phosphoribosyl)-5-amino-4-(N-succinocarboxamide)-imidazole AMP-lyase | SAICAR <-> H+ + Fumarate + AICAR | cytosol | 4.3.2.2 | ILYOP_RS01075 | -
rxn03137_c0: 10-Formyltetrahydrofolate:5'-phosphoribosyl-5-amino-4-imidazolecarboxamide formyltransferase | 10-Formyltetrahydrofolate + AICAR <-> Tetrahydrofolate + FAICAR | cytosol | 2.1.2.3 | ILYOP_RS11245 | -
rxn03004_c0: 10-Formyltetrahydrofolate:5'-phosphoribosylglycinamide formyltransferase | 10-Formyltetrahydrofolate + GAR <-> H+ + Tetrahydrofolate + N-Formyl-GAR | cytosol | 2.1.2.2 | ILYOP_RS11250 | -
rxn03084_c0: 5'-Phosphoribosylformylglycinamide:L-glutamine amido-ligase (ADP-forming) | H2O + ATP + L-Glutamine + N-Formyl-GAR -> ADP + Phosphate + L-Glutamate + H+ + 5'-Phosphoribosylformylglycinamidine | cytosol | 6.3.5.3 | ILYOP_RS11280 | -
rxn00832_c0: IMP 1,2-hydrolase (decyclizing) | H2O + IMP <-> FAICAR | cytosol | 2.1.2.3, 3.5.4.10 | ILYOP_RS11245 | -
rxn00831_c0: Inosine 5'-monophosphate phosphohydrolase | H2O + IMP -> Phosphate + Inosine | cytosol | 3.1.3.5, 3.1.3.99 | ILYOP_RS15020 | -
rxn01358_c0: inosine:phosphate alpha-D-ribosyltransferase | Phosphate + Inosine <-> HYXN + Ribose 1-phosphate | cytosol | 2.4.2.1, 2.4.2.15 | ILYOP_RS02250 and ILYOP_RS07345 | -
rxn01297_c0: hypoxanthine:NAD+ oxidoreductase | H2O + NAD + HYXN <-> NADH + H+ + XAN | cytosol | 1.17.1.4 | (ILYOP_RS00670 and ILYOP_RS00625 and ILYOP_RS00720 and ILYOP_RS00620) or (ILYOP_RS00610 and ILYOP_RS00710) or (ILYOP_RS05500 and ILYOP_RS00715 and ILYOP_RS00615) | -
rxn01522_c0: xanthine:NAD+ oxidoreductase | H2O + NAD + XAN -> NADH + H+ + Urate | cytosol | 1.1.1.204, 1.17.1.4 | ILYOP_RS00625 and ILYOP_RS05500 and ILYOP_RS00715 and ILYOP_RS00720 and ILYOP_RS00620 and ILYOP_RS00610 and ILYOP_RS00710 and ILYOP_RS00670 and ILYOP_RS00615 | -
rxn01544_c0: XMP:pyrophosphate phosphoribosyltransferase | PRPP + XAN -> PPi + H+ + XMP | cytosol | 2.4.2.22, 2.4.2.8 | (ILYOP_RS06645 and ILYOP_RS06640) or ILYOP_RS09810 | -
rxn00917_c0: Xanthosine-5'-phosphate:L-glutamine amido-ligase (AMP-forming) | H2O + ATP + L-Glutamine + XMP -> PPi + AMP + L-Glutamate + 3 H+ + GMP | cytosol | 6.3.5.2 | ILYOP_RS09815 | -
rxn00239_c0: ATP:GMP phosphotransferase | ATP + H+ + GMP <-> ADP + GDP | cytosol | 2.7.4.8 | ILYOP_RS01000 | -
rxn01961_c0: Xanthosine 5'-phosphate phosphohydrolase | H2O + XMP -> Phosphate + Xanthosine | cytosol | 3.1.3.5 | ILYOP_RS15020 | -
rxn01649_c0: Xanthosine:orthophosphate ribosyltransferase | Phosphate + Xanthosine <-> XAN + Ribose 1-phosphate | cytosol | 2.4.2.-, 2.4.2.1 | ILYOP_RS02250 and ILYOP_RS07345 | -
rxn01138_c0: Adenosine:phosphate alpha-D-ribosyltransferase | Phosphate + Adenosine <-> Adenine + Ribose 1-phosphate | cytosol | 2.4.2.1 | ILYOP_RS02250 and ILYOP_RS07345 | -
rxn00926_c0: Adenine aminohydrolase | H2O + H+ + Adenine -> NH3 + HYXN | cytosol | 3.5.4.2 | ILYOP_RS03700 | -
rxn01985_c0: Deoxyinosine:orthophosphate ribosyltransferase | Phosphate + Deoxyinosine <-> HYXN + deoxyribose-1-phosphate | cytosol | 2.4.2.1, 2.4.2.4 | ILYOP_RS02250 and ILYOP_RS07345 | -
rxn01859_c0: Deoxyadenosine:orthophosphate ribosyltransferase | Phosphate + Deoxyadenosine <-> Adenine + deoxyribose-1-phosphate | cytosol | 2.4.2.1 | ILYOP_RS02250 and ILYOP_RS07345 | -
rxn00139_c0: AMP:diphosphate phospho-D-ribosyltransferase | PRPP + Adenine -> PPi + AMP + H+ | cytosol | 2.4.2.7, 2.4.2.8 | ILYOP_RS03520 | -
rxn00834_c0: IMP:NAD+ oxidoreductase | H2O + NAD + IMP <-> NADH + H+ + XMP | cytosol | 1.1.1.205 | ILYOP_RS14250 | -
rxn05234_c0: 2'-Deoxyguanosine 5'-triphosphate:oxydized-thioredoxin 2'-oxidoreductase | GTP + trdrd -> H2O + dGTP + trdox | cytosol | 1.17.4.2 | ILYOP_RS13965 | -
rxn01353_c0: ATP:dGDP phosphotransferase | ATP + dGDP <-> ADP + dGTP | cytosol | 2.7.4.6 | ILYOP_RS03485 | -
rxn04457_c0: rxn04457 | 5-Hydroxy-2-oxo-4-ureido-2,5-dihydro-1H-imidazole-5-carboxylate -> CO2 + (R)-Allantoin | cytosol | - | - | -
rxn00790_c0: 5-phosphoribosylamine:diphosphate phospho-alpha-D-ribosyltransferase (glutamate-amidating) | H2O + L-Glutamine + PRPP -> PPi + L-Glutamate + H+ + 5-Phosphoribosylamine | cytosol | 2.4.2.14 | ILYOP_RS11260 | -
rxn02895_c0: 5-Phospho-D-ribosylamine:glycine ligase (ADP-forming) | ATP + Glycine + 5-Phosphoribosylamine -> ADP + Phosphate + H+ + GAR | cytosol | 6.3.4.13 | ILYOP_RS11240 | -
rxn00237_c0: ATP:GDP phosphotransferase | ATP + GDP <-> ADP + GTP | cytosol | 2.7.4.6 | ILYOP_RS03485 | -
rxn00132_c0: Adenosine 5'-monophosphate phosphohydrolase | H2O + AMP -> Phosphate + Adenosine | cytosol | 3.1.3.5 | ILYOP_RS15020 | -
rxn01137_c0: Adenosine aminohydrolase | H2O + H+ + Adenosine -> NH3 + Inosine | cytosol | 3.5.4.4 | ILYOP_RS14220 | -
rxn01509_c0: ATP:(d)GMP phosphotransferase | ATP + H+ + dGMP <-> ADP + dGDP | cytosol | 2.7.4.12, 2.7.4.8 | ILYOP_RS01000 | -
rxn03147_c0: 1-(5-Phosphoribosyl)-5-amino-4-carboxyimidazole:L-aspartate ligase (ADP-forming) | ATP + L-Aspartate + 5'-Phosphoribosyl-4-carboxy-5-aminoimidazole -> ADP + Phosphate + H+ + SAICAR | cytosol | 6.3.2.6 | ILYOP_RS11265 | -
rxn00515_c0: ATP:IDP phosphotransferase | ATP + IDP <-> ADP + ITP | cytosol | 2.7.4.6 | ILYOP_RS03485 | -
rxn00775_c0: ADPribose ribophosphohydrolase | H2O + ADPribose -> AMP + 2 H+ + ribose-5-phosphate | cytosol | 3.6.1.-, 3.6.1.13, 3.6.1.21 | ILYOP_RS04875 | -
rxn00379_c0: ATP:sulfate adenylyltransferase | ATP + Sulfate <-> PPi + APS | cytosol | 2.7.7.4 | ILYOP_RS14595 or ILYOP_RS14600 | -
rxn00361_c0: ATP:adenylylsulfate 3'-phosphotransferase | ATP + APS <-> ADP + 3-phosphoadenylylsulfate + H+ | cytosol | 2.7.1.25 | ILYOP_RS14600 and ILYOP_RS14580 | -
rxn00303_c0: ATP:GTP 3'-diphosphotransferase | ATP + GTP <-> AMP + 2 H+ + Guanosine 5'-triphosphate,3'-diphosphate | cytosol | 2.7.6.5 | ILYOP_RS03525 or ILYOP_RS14115 | -
rxn00065_c0: ATP diphosphate-lyase (cyclizing; 3',5'-cyclic-AMP-forming) | ATP -> PPi + H+ + cAMP | cytosol | 4.6.1.1 | ILYOP_RS08120 or ILYOP_RS08120 | -
rxn01127_c0: ATP:dAMP phosphotransferase | ATP + H+ + dAMP <-> ADP + dADP | cytosol | 2.7.4.11, 2.7.4.3 | ILYOP_RS09015 | -
rxn00839_c0: ATP:dADP phosphotransferase | ATP + dADP <-> ADP + dATP | cytosol | 2.7.4.6 | ILYOP_RS03485 | -
rxn01507_c0: 2'-Deoxyadenosine 5'-monophosphate phosphohydrolase | H2O + dAMP -> Phosphate + Deoxyadenosine | cytosol | 3.1.3.5 | ILYOP_RS15020 | -
rxn01858_c0: Deoxyadenosine aminohydrolase | H2O + H+ + Deoxyadenosine -> NH3 + Deoxyinosine | cytosol | 3.5.4.4 | ILYOP_RS14220 | -
rxn05232_c0: 2'-Deoxyadenosine 5'-triphosphate:oxydized-thioredoxin 2'-oxidoreductase | ATP + trdrd -> H2O + dATP + trdox | cytosol | 1.17.4.2 | ILYOP_RS13965 | -

Genes: ILYOP_RS06645, ILYOP_RS06640, ILYOP_RS02250, ILYOP_RS07345, ILYOP_RS01075, ILYOP_RS00670, ILYOP_RS00625, ILYOP_RS00720, ILYOP_RS00620, ILYOP_RS00610, ILYOP_RS00710, ILYOP_RS05500, ILYOP_RS00715, ILYOP_RS00615, ILYOP_RS14600, ILYOP_RS14580, ILYOP_RS09015, ILYOP_RS03700, ILYOP_RS15020, ILYOP_RS11275, ILYOP_RS11270, ILYOP_RS09815, ILYOP_RS13965, ILYOP_RS05390, ILYOP_RS03520, ILYOP_RS11260, ILYOP_RS03485, ILYOP_RS06925, ILYOP_RS07180, ILYOP_RS01000, ILYOP_RS11265, ILYOP_RS09810, ILYOP_RS11245, ILYOP_RS04875, ILYOP_RS11240, ILYOP_RS14595, ILYOP_RS03525, ILYOP_RS14115, ILYOP_RS08120, ILYOP_RS11255, ILYOP_RS14250, ILYOP_RS11280, ILYOP_RS11250, ILYOP_RS14220